A KEGG organism pathway
Organism: Methylobacterium sp. NMS14P (Prokaryotes > Bacteria > Alphaproteobacteria > Methylobacterium)
The steps and any description are KEGG's general ones. This genome's genes are matched to them by orthology.
Only part of this genome's gene assignments is listed here.

[Reactions]
  Sulfate => Adenylyl sulfate. ATP + Sulfate <=> Diphosphate + Adenylyl sulfate (R00529, EC 2.7.7.4). Catalysed by sulfate adenylyltransferase subunit 1: cysN (LOK46_09420); sulfate adenylyltransferase subunit 2: cysD (LOK46_09415).
  (2S,4S)-4-Hydroxy-2,3,4,5-tetrahydrodipicolinate => 2,3,4,5-Tetrahydrodipicolinate. 2,3,4,5-Tetrahydrodipicolinate + NAD+ + H2O <=> (2S,4S)-4-Hydroxy-2,3,4,5-tetrahydrodipicolinate + NADH + H+ (R04198, EC 1.17.1.8). Catalysed by 4-hydroxy-tetrahydrodipicolinate reductase: dapB (LOK46_00565).
  (2S,4S)-4-Hydroxy-2,3,4,5-tetrahydrodipicolinate => 2,3,4,5-Tetrahydrodipicolinate. 2,3,4,5-Tetrahydrodipicolinate + NADP+ + H2O <=> (2S,4S)-4-Hydroxy-2,3,4,5-tetrahydrodipicolinate + NADPH + H+ (R04199, EC 1.17.1.8). Catalysed by 4-hydroxy-tetrahydrodipicolinate reductase: dapB.

This pathway is Monobactam biosynthesis - Methylobacterium sp. NMS14P.
KEGG pathway mens00261
Class: Metabolism > Biosynthesis of other secondary metabolites
